One subsystem of ThominisUnknown (maureencarey/paradigm), a genome-scale metabolic model of an organism or community that the file does not name: 3 reactions and 1 gene.
The model file names no subsystems; reactions are grouped by the subsystem or pathway that their identifiers have in BiGG, VMH, KEGG or MetaCyc, so a group may be only a fragment of its pathway.

1. Glycerol-3-phosphate dehydrogenase (FAD), EC 1.1.99.5, 1.1.5.3
   FAD + Glycerol 3-phosphate → Dihydroxyacetone phosphate + FADH2  (cytosol)
   Genes: THOM_1639-t26_1-p1
   Rhea 31284, 31285; KEGG R00848; MetaNetX MNXR99875

2. Ribulose-bisphosphate carboxylase, EC 4.1.1.39
   CO2 + H2O + D-Ribulose 1,5-bisphosphate → 2 3-Phospho-D-glycerate + 2 H+  (cytosol)
   Rhea 23124, 23126; KEGG R00024; MetaNetX MNXR103435

3. Pyruvate,phosphate dikinase., EC 2.7.9.1
   ATP + Phosphate + Pyruvate → AMP + H+ + Phosphoenolpyruvate + Diphosphate  (cytosol)
   Rhea 10757, 10756; KEGG R00206; MetaNetX MNXR103107

Subsystem: Central Metabolism